A KEGG organism pathway
Organism: Photobacterium ganghwense (Prokaryotes > Bacteria > other Gammaproteobacteria > Photobacterium)
Derived from the reference map by orthology, which does not show that the pathway is active here.
Only part of this genome's gene assignments is listed here. (part 4 of 9)

Reaction sequence 42
(2) D-Glucono-1,5-lactone 6-phosphate <=> 6-Phospho-D-gluconate. Reaction R02035 (pgl), as in step 2 of reaction sequence 5.
(3) 6-Phospho-D-gluconate <=> 2-Dehydro-3-deoxy-6-phospho-D-gluconate. 6-Phospho-D-gluconate <=> 2-Dehydro-3-deoxy-6-phospho-D-gluconate + H2O (R02036, EC 4.2.1.12). Catalysed by phosphogluconate dehydratase: FH974_24910.
(4) 2-Dehydro-3-deoxy-6-phospho-D-gluconate <=> D-Glyceraldehyde 3-phosphate + Pyruvate (R05605, EC 4.1.2.14). Catalysed by 2-dehydro-3-deoxyphosphogluconate aldolase / (4S)-4-hydroxy-2-oxoglutarate aldolase: FH974_06275, FH974_23435, FH974_24915.

Reaction sequence 43
(1) Sulfate <=> Adenylyl sulfate. ATP + Sulfate <=> Diphosphate + Adenylyl sulfate (R00529, EC 2.7.7.4). Catalysed by sulfate adenylyltransferase subunit 1: cysN (FH974_14295); sulfate adenylyltransferase subunit 2: cysD (FH974_14300).
(2) Adenylyl sulfate <=> 3'-Phosphoadenylyl sulfate. ATP + Adenylyl sulfate <=> ADP + 3'-Phosphoadenylyl sulfate (R00509, EC 2.7.1.25). Catalysed by adenylylsulfate kinase: cysC (FH974_14285).
(3) 3'-Phosphoadenylyl sulfate <=> Sulfite. Thioredoxin + 3'-Phosphoadenylyl sulfate <=> Thioredoxin disulfide + Sulfite + Adenosine 3',5'-bisphosphate (R02021, EC 1.8.4.8). Catalysed by phosphoadenosine phosphosulfate reductase: FH974_14340.
(4) Sulfite <=> Hydrogen sulfide. Hydrogen sulfide + 3 NADP+ + 3 H2O <=> Sulfite + 3 NADPH + 3 H+ (R00858, EC 1.8.1.2). Catalysed by sulfite reductase (NADPH) flavoprotein alpha-component: FH974_14350; sulfite reductase (NADPH) hemoprotein beta-component: cysI (FH974_14345).

Reaction sequence 44
(1) Glycine + Lipoylprotein <=> [Protein]-S8-aminomethyldihydrolipoyllysine + CO2 (R03425, EC 1.4.4.2). Catalysed by glycine cleavage system P protein (glycine dehydrogenase): gcvP (FH974_18945).
(2) [Protein]-S8-aminomethyldihydrolipoyllysine + Tetrahydrofolate <=> Dihydrolipoylprotein + 5,10-Methylenetetrahydrofolate + Ammonia (R04125, EC 2.1.2.10). Catalysed by glycine cleavage system T protein (aminomethyltransferase): gcvT (FH974_18965).
(3) Dihydrolipoylprotein <=> Lipoylprotein. Dihydrolipoylprotein + NAD+ <=> Lipoylprotein + NADH + H+ (R03815, EC 1.8.1.4). Catalysed by dihydrolipoyl dehydrogenase: FH974_01040, lpdA.
(4) From the substrate of step 2: Glycine + Tetrahydrofolate <=> Ammonia + 5,10-Methylenetetrahydrofolate. Glycine + Tetrahydrofolate + NAD+ <=> 5,10-Methylenetetrahydrofolate + Ammonia + CO2 + NADH + H+ (R01221, EC 1.4.1.27). Catalysed by glycine cleavage system P protein (glycine dehydrogenase): gcvP; dihydrolipoyl dehydrogenase: FH974_01040, lpdA; glycine cleavage system T protein (aminomethyltransferase): gcvT; glycine cleavage system H protein: gcvH (FH974_02415), gcvH (FH974_18950).

Reaction sequence 45
(1) D-Galactose <=> alpha-D-Galactose (R10619, EC 5.1.3.3). Catalysed by aldose 1-epimerase: FH974_23760.
(2) alpha-D-Galactose <=> alpha-D-Galactose 1-phosphate. ATP + alpha-D-Galactose <=> ADP + alpha-D-Galactose 1-phosphate (R01092, EC 2.7.1.6). Catalysed by galactokinase: galK (FH974_23765).
(3) alpha-D-Galactose 1-phosphate + UDP-glucose <=> UDP-alpha-D-galactose + D-Glucose 1-phosphate. UDP-glucose + alpha-D-Galactose 1-phosphate <=> D-Glucose 1-phosphate + UDP-alpha-D-galactose (R00955, EC 2.7.7.12). Catalysed by UDPglucose--hexose-1-phosphate uridylyltransferase: FH974_23770.
(4) UDP-alpha-D-galactose <=> UDP-glucose. UDP-glucose <=> UDP-alpha-D-galactose (R00291, EC 5.1.3.2). Catalysed by UDP-glucose 4-epimerase: galE (FH974_21000), galE (FH974_23775).

Reaction sequence 46
(1) Nitrate <=> Nitrite. Nitrite + Acceptor + H2O <=> Nitrate + Reduced acceptor (R00798, EC 1.7.99.-). Catalysed by nitrate reductase (cytochrome): napA (FH974_08660), napA (FH974_11930); nitrate reductase (cytochrome), electron transfer subunit: FH974_11925. Alternatively: 2 Ferrocytochrome + Nitrate <=> 2 Ferricytochrome + Nitrite + H2O (R03071, EC 1.9.6.1). Catalysed by nitrate reductase (cytochrome): napA.
(2) Nitrite <=> Ammonia. Ammonia + 3 NAD+ + 2 H2O <=> Nitrite + 3 NADH + 3 H+ (R00787, EC 1.7.1.15). Catalysed by nitrite reductase (NADH) large subunit: nirB (FH974_16235); nitrite reductase (NADH) small subunit: nirD (FH974_16240). Alternatively: Ammonia + 2 H2O + 6 Ferricytochrome c <=> Nitrite + 6 Ferrocytochrome c + 6 H+ (R05712, EC 1.7.2.2). Catalysed by nitrite reductase (cytochrome c-552): nrfA (FH974_06190).

Reaction sequence 47
(1) 3-Methyl-2-oxobutanoic acid + Acetyl-CoA <=> alpha-Isopropylmalate. alpha-Isopropylmalate + CoA <=> Acetyl-CoA + 3-Methyl-2-oxobutanoic acid + H2O (R01213, EC 2.3.3.13). Catalysed by 2-isopropylmalate synthase: leuA (FH974_13885).
(2) alpha-Isopropylmalate => (2R,3S)-3-Isopropylmalate. alpha-Isopropylmalate <=> 2-Isopropylmaleate + H2O (R03968, EC 4.2.1.33). Catalysed by 3-isopropylmalate/(R)-2-methylmalate dehydratase large subunit: leuC (FH974_13895); 3-isopropylmalate/(R)-2-methylmalate dehydratase small subunit: leuD (FH974_13900). Then: (2R,3S)-3-Isopropylmalate <=> 2-Isopropylmaleate + H2O (R04001, EC 4.2.1.33). Catalysed by 3-isopropylmalate/(R)-2-methylmalate dehydratase large subunit: leuC; 3-isopropylmalate/(R)-2-methylmalate dehydratase small subunit: leuD.
(3) (2R,3S)-3-Isopropylmalate <=> 4-Methyl-2-oxopentanoate. (2R,3S)-3-Isopropylmalate + NAD+ <=> (2S)-2-Isopropyl-3-oxosuccinate + NADH + H+ (R04426, EC 1.1.1.85). Catalysed by 3-isopropylmalate dehydrogenase: leuB (FH974_13890). Then: 4-Methyl-2-oxopentanoate + CO2 <=> (2S)-2-Isopropyl-3-oxosuccinate (R01652). Non-enzymatic.

Reaction sequence 48 (genes listed for only part of it)
(1) Acetyl-CoA <=> Malonyl-CoA. ATP + Acetyl-CoA + HCO3- <=> ADP + Orthophosphate + Malonyl-CoA (R00742, EC 6.4.1.2). Catalysed by acetyl-CoA carboxylase, biotin carboxylase subunit: accC (FH974_14845); acetyl-CoA carboxylase carboxyl transferase subunit alpha: accA (FH974_03150); acetyl-CoA carboxylase carboxyl transferase subunit beta: FH974_11220; acetyl-CoA carboxylase biotin carboxyl carrier protein: FH974_14840.
(2) Malonyl-CoA <=> Malonyl-[acyl-carrier protein]. Malonyl-CoA + Acyl-carrier protein <=> CoA + Malonyl-[acyl-carrier protein] (R01626, EC 2.3.1.39). Catalysed by [acyl-carrier-protein] S-malonyltransferase: fabD (FH974_05785).
(3) From the substrate of step 1: Acetyl-CoA <=> Acetyl-[acyl-carrier protein]. Reaction R01624.
(4) Acetyl-[acyl-carrier protein] + Malonyl-[acyl-carrier protein] <=> Acetoacetyl-[acp]. Reaction R04355 (fabB, FH974_24595, fabF), as in step 1 of reaction sequence 1.
- Alternative to steps 3-4: Acetyl-CoA + Malonyl-[acyl-carrier protein] <=> Acetoacetyl-[acp]. Acetyl-CoA + Malonyl-[acyl-carrier protein] <=> Acetoacetyl-[acp] + CoA + CO2 (R10707, EC 2.3.1.180). Catalysed by 3-oxoacyl-[acyl-carrier-protein] synthase III: FH974_05780, FH974_08740; acetoacetyl-[acyl-carrier protein] synthase: FH974_19340.

Reaction sequence 49
(1) Pyruvate + Thiamin diphosphate => 2-(alpha-Hydroxyethyl)thiamine diphosphate. Pyruvate + Thiamin diphosphate <=> 2-(alpha-Hydroxyethyl)thiamine diphosphate + CO2 (R00014, EC 1.2.4.1, 2.2.1.6). Catalysed by pyruvate dehydrogenase E1 component subunit alpha: pdhA (FH974_23250); pyruvate dehydrogenase E1 component subunit beta: FH974_23255; pyruvate dehydrogenase E1 component: aceE (FH974_01945); acetolactate synthase I/II/III large subunit: FH974_13855, FH974_15805; acetolactate synthase I/III small subunit: ilvN; acetolactate synthase II small subunit: ilvM.
(2) 2-(alpha-Hydroxyethyl)thiamine diphosphate + Enzyme N6-(lipoyl)lysine <=> [Dihydrolipoyllysine-residue acetyltransferase] S-acetyldihydrolipoyllysine + Thiamin diphosphate (R03270, EC 1.2.4.1). Catalysed by pyruvate dehydrogenase E1 component subunit alpha: pdhA; pyruvate dehydrogenase E1 component subunit beta: FH974_23255; pyruvate dehydrogenase E1 component: aceE.
(3) [Dihydrolipoyllysine-residue acetyltransferase] S-acetyldihydrolipoyllysine => Acetyl-CoA + Enzyme N6-(dihydrolipoyl)lysine. Acetyl-CoA + Enzyme N6-(dihydrolipoyl)lysine <=> CoA + [Dihydrolipoyllysine-residue acetyltransferase] S-acetyldihydrolipoyllysine (R02569, EC 2.3.1.12). Catalysed by pyruvate dehydrogenase E2 component (dihydrolipoyllysine-residue acetyltransferase): aceF (FH974_01950), FH974_23260.
- Alternative to steps 1-3: Pyruvate <=> Acetyl-CoA. Pyruvate + CoA + NAD+ <=> Acetyl-CoA + CO2 + NADH + H+ (R00209, EC 1.2.1.104). Catalysed by pyruvate dehydrogenase E1 component subunit alpha: pdhA; pyruvate dehydrogenase E1 component subunit beta: FH974_23255; pyruvate dehydrogenase E1 component: aceE; dihydrolipoyl dehydrogenase: FH974_01040, lpdA; pyruvate dehydrogenase E2 component (dihydrolipoyllysine-residue acetyltransferase): aceF, FH974_23260. Alternatively: 2 Reduced ferredoxin + Acetyl-CoA + CO2 + 2 H+ <=> 2 Oxidized ferredoxin + Pyruvate + CoA (R01196, EC 1.2.7.1). Catalysed by pyruvate-ferredoxin/flavodoxin oxidoreductase: nifJ (FH974_10645). Alternatively: Pyruvate + CoA + Oxidized flavodoxin <=> Acetyl-CoA + CO2 + Reduced flavodoxin (R10866, EC 1.2.8.1). Catalysed by pyruvate-ferredoxin/flavodoxin oxidoreductase: nifJ.
(4) Enzyme N6-(dihydrolipoyl)lysine <=> Enzyme N6-(lipoyl)lysine. Reaction R07618 (FH974_01040, lpdA), as in step 6 of reaction sequence 6.

Reaction sequence 50
(1) D-Glucose 1-phosphate <=> dTDP-glucose. dTTP + D-Glucose 1-phosphate <=> Diphosphate + dTDP-glucose (R02328, EC 2.7.7.24). Catalysed by glucose-1-phosphate thymidylyltransferase: rfbA (FH974_11440).
(2) dTDP-glucose <=> dTDP-4-oxo-6-deoxy-D-glucose. dTDP-glucose <=> dTDP-4-oxo-6-deoxy-D-glucose + H2O (R06513, EC 4.2.1.46). Catalysed by dTDP-glucose 4,6-dehydratase: rffG (FH974_11445).
(3) dTDP-4-oxo-6-deoxy-D-glucose <=> dTDP-4-dehydro-beta-L-rhamnose (R06514, EC 5.1.3.13). Catalysed by dTDP-4-dehydrorhamnose 3,5-epimerase: rfbC (FH974_11430).
(4) dTDP-4-dehydro-beta-L-rhamnose <=> dTDP-L-rhamnose. dTDP-L-rhamnose + NADP+ <=> dTDP-4-dehydro-beta-L-rhamnose + NADPH + H+ (R02777, EC 1.1.1.133). Catalysed by dTDP-4-dehydrorhamnose reductase: rfbD (FH974_11435).

Reaction sequence 51 (genes listed for only part of it)
(1) D-Glucose 1-phosphate <=> UDP-glucose. UTP + D-Glucose 1-phosphate <=> Diphosphate + UDP-glucose (R00289, EC 2.7.7.9). Catalysed by UTP--glucose-1-phosphate uridylyltransferase: galU (FH974_11170), galU (FH974_11300); UTP---glucose-1-phosphate uridylyltransferase: FH974_06600.
(2) UDP-glucose <=> Amylose. Reaction R00292.
(3) From the substrate of step 1: D-Glucose 1-phosphate <=> ADP-glucose. ATP + D-Glucose 1-phosphate <=> Diphosphate + ADP-glucose (R00948, EC 2.7.7.27). Catalysed by glucose-1-phosphate adenylyltransferase: glgC (FH974_08380), glgC (FH974_22465).
(4) ADP-glucose <=> Amylose. ADP-glucose + Amylose <=> ADP + Amylose (R02421, EC 2.4.1.21). Catalysed by starch synthase: glgA (FH974_22460).
(5) Amylose <=> Starch (R02110, EC 2.4.1.18). Catalysed by 1,4-alpha-glucan branching enzyme: glgB (FH974_22195).

Reaction sequence 52
(1) Octanoyl-[acp] <=> [Lipoyl-carrier protein E2]-N6-octanoyl-L-lysine. Octanoyl-[acp] + Lipoyl-carrier protein E2 <=> [Lipoyl-carrier protein E2]-N6-octanoyl-L-lysine + Acyl-carrier protein (R12427, EC 2.3.1.181). Catalysed by lipoyl(octanoyl) transferase: lipB (FH974_03480).
(2) [Lipoyl-carrier protein E2]-N6-octanoyl-L-lysine <=> Enzyme N6-(dihydrolipoyl)lysine. [Lipoyl-carrier protein E2]-N6-octanoyl-L-lysine + [Fe-S] cluster scaffold protein carrying a [4Fe-4S]2+ cluster + 2 S-Adenosyl-L-methionine + 2 Reduced [2Fe-2S] ferredoxin + 8 H+ <=> Enzyme N6-(dihydrolipoyl)lysine + [Fe-S] cluster scaffold protein + 2 Hydrogen sulfide + 4 Fe2+ + 2 L-Methionine + 2 5'-Deoxyadenosine + 2 Oxidized [2Fe-2S] ferredoxin (R12423, EC 2.8.1.8). Catalysed by lipoyl synthase: lipA (FH974_03475).
(3) From the substrate of step 1: Octanoyl-[acp] <=> [Glycine cleavage system H]-N6-octanoyl-L-lysine. Octanoyl-[acp] + Glycine cleavage system H <=> [Glycine cleavage system H]-N6-octanoyl-L-lysine + Acyl-carrier protein (R12428, EC 2.3.1.181). Catalysed by lipoyl(octanoyl) transferase: lipB.
(4) [Glycine cleavage system H]-N6-octanoyl-L-lysine <=> Dihydrolipoylprotein. [Glycine cleavage system H]-N6-octanoyl-L-lysine + [Fe-S] cluster scaffold protein carrying a [4Fe-4S]2+ cluster + 2 S-Adenosyl-L-methionine + 2 Reduced [2Fe-2S] ferredoxin + 8 H+ <=> Dihydrolipoylprotein + [Fe-S] cluster scaffold protein + 2 Hydrogen sulfide + 4 Fe2+ + 2 L-Methionine + 2 5'-Deoxyadenosine + 2 Oxidized [2Fe-2S] ferredoxin (R12424, EC 2.8.1.8). Catalysed by lipoyl synthase: lipA.

Reaction sequence 53
(1) GMP <=> Guanosine. GMP + H2O <=> Guanosine + Orthophosphate (R01227, EC 3.1.3.5). Catalysed by 5'-nucleotidase: FH974_07370, FH974_20320; 5'/3'-nucleotidase: surE; 5'-nucleotidase / UDP-sugar diphosphatase: FH974_03775, FH974_07355.
(2) Guanosine <=> Guanine. Guanosine + Orthophosphate <=> Guanine + alpha-D-Ribose 1-phosphate (R02147, EC 2.4.2.1). Catalysed by purine-nucleoside phosphorylase: deoD; purine-nucleoside/S-methyl-5'-thioadenosine phosphorylase / adenosine deaminase: pgeF; purine/pyrimidine-nucleoside phosphorylase: FH974_14875.
(3) Guanine <=> Xanthine. Guanine + H2O <=> Xanthine + Ammonia (R01676, EC 3.5.4.3). Catalysed by guanine deaminase: guaD (FH974_18675).
(4) Xanthine <=> Urate. Reaction R02103 (xdhA, xdhB), as in step 7 of reaction sequence 28.

Reaction sequence 54
(1) 5-(2-Hydroxyethyl)-4-methylthiazole <=> 4-Methyl-5-(2-phosphooxyethyl)thiazole. ATP + 5-(2-Hydroxyethyl)-4-methylthiazole <=> ADP + 4-Methyl-5-(2-phosphooxyethyl)thiazole (R04448, EC 2.7.1.50). Catalysed by hydroxyethylthiazole kinase: thiM (FH974_09940).
(2) New starting compound: 4-Amino-5-hydroxymethyl-2-methylpyrimidine <=> 4-Amino-2-methyl-5-(phosphooxymethyl)pyrimidine. ATP + 4-Amino-5-hydroxymethyl-2-methylpyrimidine <=> ADP + 4-Amino-2-methyl-5-(phosphooxymethyl)pyrimidine (R03471, EC 2.7.1.49). Catalysed by hydroxymethylpyrimidine/phosphomethylpyrimidine kinase: thiD.
(3) 4-Amino-2-methyl-5-(phosphooxymethyl)pyrimidine <=> 4-Amino-5-hydroxymethyl-2-methylpyrimidine diphosphate. Reaction R04509 (thiD), as in step 7 of reaction sequence 17.
(4) 4-Amino-5-hydroxymethyl-2-methylpyrimidine diphosphate + 4-Methyl-5-(2-phosphooxyethyl)thiazole <=> Thiamin monophosphate. 4-Amino-5-hydroxymethyl-2-methylpyrimidine diphosphate + 4-Methyl-5-(2-phosphooxyethyl)thiazole <=> Diphosphate + Thiamin monophosphate (R03223, EC 2.5.1.3). Catalysed by thiamine-phosphate pyrophosphorylase: thiE.

Reaction sequence 55
(1) Sedoheptulose 7-phosphate <=> D-glycero-alpha-D-manno-Heptose 7-phosphate (R09769, EC 5.3.1.28). Catalysed by D-sedoheptulose 7-phosphate isomerase: lpcA, FH974_09835.
(2) D-glycero-alpha-D-manno-Heptose 7-phosphate <=> D-glycero-alpha-D-manno-Heptose 1,7-bisphosphate. D-glycero-alpha-D-manno-Heptose 7-phosphate + ATP <=> D-glycero-alpha-D-manno-Heptose 1,7-bisphosphate + ADP (R09770, EC 2.7.1.168). Catalysed by D-glycero-alpha-D-manno-heptose-7-phosphate kinase: FH974_09840.
(3) D-glycero-alpha-D-manno-Heptose 1,7-bisphosphate <=> D-glycero-alpha-D-manno-Heptose 1-phosphate. D-glycero-alpha-D-manno-Heptose 1,7-bisphosphate + H2O <=> D-glycero-alpha-D-manno-Heptose 1-phosphate + Orthophosphate (R09771, EC 3.1.3.83). Catalysed by D-glycero-D-manno-heptose 1,7-bisphosphate phosphatase: gmhB.
(4) D-glycero-alpha-D-manno-Heptose 1-phosphate <=> GDP-D-glycero-alpha-D-manno-heptose. D-glycero-alpha-D-manno-Heptose 1-phosphate + GTP <=> GDP-D-glycero-alpha-D-manno-heptose + Diphosphate (R09772, EC 2.7.7.71). Catalysed by D-glycero-alpha-D-manno-heptose 1-phosphate guanylyltransferase: FH974_09830.

Reaction sequence 56
(1) 3-Phospho-D-glycerate <=> 3-Phosphonooxypyruvate. 3-Phospho-D-glycerate + NAD+ <=> 3-Phosphonooxypyruvate + NADH + H+ (R01513, EC 1.1.1.95). Catalysed by D-3-phosphoglycerate dehydrogenase / 2-oxoglutarate reductase: serA (FH974_02375), FH974_22495.
(2) 3-Phosphonooxypyruvate <=> O-Phospho-L-serine. O-Phospho-L-serine + 2-Oxoglutarate <=> 3-Phosphonooxypyruvate + L-Glutamate (R04173, EC 2.6.1.52). Catalysed by phosphoserine aminotransferase: serC.
(3) O-Phospho-L-serine <=> L-Serine. O-Phospho-L-serine + H2O <=> L-Serine + Orthophosphate (R00582, EC 3.1.3.3). Catalysed by phosphoserine phosphatase: serB (FH974_12825).

Reaction sequence 57
(1) Chorismate <=> Prephenate (R01715, EC 5.4.99.5). Catalysed by chorismate mutase / prephenate dehydratase: pheA (FH974_02815); chorismate mutase / prephenate dehydrogenase: tyrA (FH974_02810).
(2) Prephenate <=> Phenylpyruvate. Prephenate <=> Phenylpyruvate + H2O + CO2 (R01373, EC 4.2.1.51, 4.2.1.91). Catalysed by cyclohexadienyl dehydratase: FH974_07260; chorismate mutase / prephenate dehydratase: pheA.
(3) Phenylpyruvate <=> L-Phenylalanine. L-Phenylalanine + 2-Oxoglutarate <=> Phenylpyruvate + L-Glutamate (R00694, EC 2.6.1.1, 2.6.1.57, 2.6.1.9). Catalysed by aspartate aminotransferase: FH974_21965; histidinol-phosphate aminotransferase: FH974_04945, hisC; aromatic-amino-acid transaminase: FH974_09955.

Reaction sequence 58
(1) L-Glutamate <=> L-Glutamyl 5-phosphate. ATP + L-Glutamate <=> ADP + L-Glutamyl 5-phosphate (R00239, EC 2.7.2.11). Catalysed by glutamate 5-kinase: proB (FH974_11995).
(2) L-Glutamyl 5-phosphate <=> L-Glutamate 5-semialdehyde. L-Glutamate 5-semialdehyde + Orthophosphate + NADP+ <=> L-Glutamyl 5-phosphate + NADPH + H+ (R03313, EC 1.2.1.41). Catalysed by glutamate-5-semialdehyde dehydrogenase: FH974_11990.
(3) L-Glutamate 5-semialdehyde <=> (S)-1-Pyrroline-5-carboxylate. L-Glutamate 5-semialdehyde <=> (S)-1-Pyrroline-5-carboxylate + H2O (R03314). Non-enzymatic.
(4) (S)-1-Pyrroline-5-carboxylate <=> L-Proline. L-Proline + NADP+ <=> (S)-1-Pyrroline-5-carboxylate + NADPH + H+ (R01251, EC 1.5.1.2). Catalysed by pyrroline-5-carboxylate reductase: FH974_02270.

Reaction sequence 59
(1) Phosphatidate <=> CDP-diacylglycerol. CTP + Phosphatidate <=> Diphosphate + CDP-diacylglycerol (R01799, EC 2.7.7.41). Catalysed by phosphatidate cytidylyltransferase: FH974_03095.
(2) CDP-diacylglycerol <=> Phosphatidylserine. CDP-diacylglycerol + L-Serine <=> CMP + Phosphatidylserine (R01800, EC 2.7.8.8). Catalysed by CDP-diacylglycerol---serine O-phosphatidyltransferase: pssA (FH974_15035).
(3) Phosphatidylserine <=> Phosphatidylethanolamine. Phosphatidylserine <=> Phosphatidylethanolamine + CO2 (R02055, EC 4.1.1.65). Catalysed by phosphatidylserine decarboxylase: psd (FH974_14655).

Reaction sequence 60
(1) Carbamoyl phosphate + L-Ornithine <=> L-Citrulline. Carbamoyl phosphate + L-Ornithine <=> Orthophosphate + L-Citrulline (R01398, EC 2.1.3.3). Catalysed by ornithine carbamoyltransferase: FH974_13600.
(2) L-Citrulline + L-Aspartate <=> N-(L-Arginino)succinate. ATP + L-Citrulline + L-Aspartate <=> AMP + Diphosphate + N-(L-Arginino)succinate (R01954, EC 6.3.4.5). Catalysed by argininosuccinate synthase: FH974_01025.
(3) N-(L-Arginino)succinate <=> L-Arginine + Fumarate. N-(L-Arginino)succinate <=> Fumarate + L-Arginine (R01086, EC 4.3.2.1). Catalysed by argininosuccinate lyase / amino-acid N-acetyltransferase: argH (FH974_01030).

Reaction sequence 61
(1) UDP-N-acetyl-alpha-D-glucosamine <=> UDP-2-acetamido-4-dehydro-2,6-dideoxyglucose. UDP-N-acetyl-alpha-D-glucosamine <=> UDP-2-acetamido-4-dehydro-2,6-dideoxyglucose + H2O (R10266, EC 4.2.1.135). Catalysed by UDP-N-acetylglucosamine 4,6-dehydratase: FH974_11405.
(2) UDP-2-acetamido-4-dehydro-2,6-dideoxyglucose <=> UDP-2-acetamido-2,6-dideoxy-alpha-D-glucose. UDP-2-acetamido-4-dehydro-2,6-dideoxyglucose + NADPH + H+ <=> UDP-2-acetamido-2,6-dideoxy-alpha-D-glucose + NADP+ (R12556, EC 1.1.1.426). Catalysed by UDP-N-acetyl-alpha-D-quinovosamine dehydrogenase: FH974_11400. Alternatively: UDP-2-acetamido-4-dehydro-2,6-dideoxyglucose + NADH + H+ <=> UDP-2-acetamido-2,6-dideoxy-alpha-D-glucose + NAD+ (R12760, EC 1.1.1.426). Catalysed by UDP-N-acetyl-alpha-D-quinovosamine dehydrogenase: FH974_11400.

Reaction sequence 62
(1) L-Serine <=> O-Acetyl-L-serine. L-Serine + Acetyl-CoA <=> O-Acetyl-L-serine + CoA (R00586, EC 2.3.1.30). Catalysed by serine O-acetyltransferase: cysE (FH974_00865).
(2) O-Acetyl-L-serine + Hydrogen sulfide <=> L-Cysteine. O-Acetyl-L-serine + Hydrogen sulfide <=> L-Cysteine + Acetate (R00897, EC 2.5.1.47). Catalysed by cysteine synthase: FH974_04255, cysK (FH974_11860), FH974_21815.

Reaction sequence 63 (genes listed for only part of it)
(1) Dimethylallyl diphosphate + Isopentenyl diphosphate <=> Geranyl diphosphate. Dimethylallyl diphosphate + Isopentenyl diphosphate <=> Diphosphate + Geranyl diphosphate (R01658, EC 2.5.1.1). Catalysed by farnesyl diphosphate synthase: ispA (FH974_12150).
(2) Geranyl diphosphate + Isopentenyl diphosphate <=> trans,trans-Farnesyl diphosphate. Geranyl diphosphate + Isopentenyl diphosphate <=> Diphosphate + trans,trans-Farnesyl diphosphate (R02003, EC 2.5.1.10). Catalysed by farnesyl diphosphate synthase: ispA.
(3) trans,trans-Farnesyl diphosphate + Isopentenyl diphosphate <=> Geranylgeranyl diphosphate. Reaction R02061.

Reaction sequence 64
(1) L-Arginine <=> L-Ornithine. L-Arginine + H2O <=> L-Ornithine + Urea (R00551, EC 3.5.3.1). Catalysed by arginase: FH974_24250.
(2) L-Ornithine <=> Putrescine. L-Ornithine <=> Putrescine + CO2 (R00670, EC 4.1.1.17). Catalysed by ornithine decarboxylase: FH974_23080.

Reaction sequence 65
(1) L-Glutamate <=> gamma-L-Glutamyl-L-cysteine. ATP + L-Glutamate + L-Cysteine <=> ADP + Orthophosphate + gamma-L-Glutamyl-L-cysteine (R00894, EC 6.3.2.2). Catalysed by glutamate---cysteine ligase: FH974_02735.
(2) gamma-L-Glutamyl-L-cysteine <=> Glutathione. ATP + gamma-L-Glutamyl-L-cysteine + Glycine <=> ADP + Orthophosphate + Glutathione (R00497, EC 6.3.2.3). Catalysed by glutathione synthase: gshB (FH974_02300), gshB (FH974_17465).

Reaction sequence 66
(1) Acetyl-CoA <=> Acetyl phosphate. Acetyl-CoA + Orthophosphate <=> CoA + Acetyl phosphate (R00230, EC 2.3.1.8). Catalysed by phosphate acetyltransferase: pta (FH974_06855); phosphate acetyltransferase: pta (FH974_03930); putative phosphotransacetylase: FH974_04450.
(2) Acetyl phosphate <=> Acetate. ATP + Acetate <=> ADP + Acetyl phosphate (R00315, EC 2.7.2.1). Catalysed by acetate kinase: FH974_03935, FH974_24865.

Reaction sequence 67
(1) Starch <=> D-Glucose 1-phosphate. Starch + Orthophosphate <=> Amylose + D-Glucose 1-phosphate (R02111, EC 2.4.1.1). Catalysed by glycogen phosphorylase: FH974_22205; 4-alpha-glucanotransferase: malQ (FH974_22200); pullulanase: pulA (FH974_19320).
(2) D-Glucose 1-phosphate <=> D-Glucose 6-phosphate (R08639, EC 5.4.2.2). Catalysed by phosphoglucomutase: pgm (FH974_04685).

Reaction sequence 68
(1) L-Proline <=> (S)-1-Pyrroline-5-carboxylate. L-Proline + Quinone <=> (S)-1-Pyrroline-5-carboxylate + Hydroquinone (R01253, EC 1.5.5.2). Catalysed by RHH-type transcriptional regulator, proline utilization regulon repressor / proline dehydrogenase / delta 1-pyrroline-5-carboxylate dehydrogenase: putA (FH974_25015).
(2) (S)-1-Pyrroline-5-carboxylate <=> L-Glutamate 5-semialdehyde. L-Glutamate 5-semialdehyde <=> (S)-1-Pyrroline-5-carboxylate + H2O (R03314). Non-enzymatic.
(3) L-Glutamate 5-semialdehyde <=> L-Glutamate. L-Glutamate 5-semialdehyde + NADP+ + H2O <=> L-Glutamate + NADPH + H+ (R13148, EC 1.2.1.88). Catalysed by RHH-type transcriptional regulator, proline utilization regulon repressor / proline dehydrogenase / delta 1-pyrroline-5-carboxylate dehydrogenase: putA.

Reaction sequence 69
(1) UDP-glucose <=> UDP-glucuronate. UDP-glucose + H2O + 2 NAD+ <=> UDP-glucuronate + 2 NADH + 2 H+ (R00286, EC 1.1.1.22). Catalysed by UDPglucose 6-dehydrogenase: FH974_11265, FH974_11305.
(2) UDP-glucuronate <=> UDP-D-galacturonate (R01385, EC 5.1.3.6). Catalysed by UDP-glucuronate 4-epimerase: FH974_00745.

Reaction sequence 70 (genes listed for only part of it)
(1) CO2 + D-Ribulose 1,5-bisphosphate <=> 3-Phospho-D-glycerate. Reaction R00024.
(2) 3-Phospho-D-glycerate <=> 3-Phospho-D-glyceroyl phosphate. Reaction R01512 (FH974_02340), as in step 4 of reaction sequence 19.
(3) 3-Phospho-D-glyceroyl phosphate <=> D-Glyceraldehyde 3-phosphate. Reaction R01061 (FH974_08935, gap), as in step 5 of reaction sequence 19.
(4) D-Glyceraldehyde 3-phosphate <=> Glycerone phosphate. Reaction R01015 (tpiA), as in step 6 of reaction sequence 19.
(5) D-Glyceraldehyde 3-phosphate + Glycerone phosphate <=> D-Fructose 1,6-bisphosphate. Reaction R01068 (fbaA), as in step 7 of reaction sequence 19.
(6) D-Fructose 1,6-bisphosphate <=> D-Fructose 6-phosphate. Reaction R00762 (glpX, fbp), as in step 8 of reaction sequence 19.
(7) D-Fructose 6-phosphate + D-Glyceraldehyde 3-phosphate <=> D-Erythrose 4-phosphate + D-Xylulose 5-phosphate. Reaction R01067 (tkt), as in step 8 of reaction sequence 5.
(8) D-Erythrose 4-phosphate + Glycerone phosphate <=> Sedoheptulose 1,7-bisphosphate. Sedoheptulose 1,7-bisphosphate <=> Glycerone phosphate + D-Erythrose 4-phosphate (R01829, EC 4.1.2.13). Catalysed by fructose-bisphosphate aldolase, class II: fbaA.
(9) From the product of step 7: D-Erythrose 4-phosphate + D-Fructose 6-phosphate <=> Sedoheptulose 7-phosphate + D-Glyceraldehyde 3-phosphate. Reaction R08575 (tal), as in step 7 of reaction sequence 5.
(10) From the product of step 8: Sedoheptulose 1,7-bisphosphate <=> Sedoheptulose 7-phosphate. Reaction R01845.
(11) Sedoheptulose 7-phosphate + D-Glyceraldehyde 3-phosphate <=> D-Ribose 5-phosphate + D-Xylulose 5-phosphate. Reaction R01641 (tkt), as in step 6 of reaction sequence 5.
(12) D-Ribose 5-phosphate <=> D-Ribulose 5-phosphate. Reaction R01056 (rpiA), as in step 5 of reaction sequence 5.
(13) From the product of step 11: D-Xylulose 5-phosphate <=> D-Ribulose 5-phosphate. Reaction R01529 (FH974_01110), as in step 4 of reaction sequence 5.
(14) D-Ribulose 5-phosphate <=> D-Ribulose 1,5-bisphosphate. ATP + D-Ribulose 5-phosphate <=> ADP + D-Ribulose 1,5-bisphosphate (R01523, EC 2.7.1.19). Catalysed by phosphoribulokinase: FH974_01165.

Reaction sequence 71 (genes listed for only part of it)
(1) Acetyl-CoA <=> Pyruvate. Reaction R01196 (nifJ), as in the alternative to steps 1-3 of reaction sequence 49. Alternatively: Reaction R10866 (nifJ), as in the alternative to steps 1-3 of reaction sequence 49.
(2) Pyruvate <=> Phosphoenolpyruvate. ATP + Pyruvate + H2O <=> AMP + Phosphoenolpyruvate + Orthophosphate (R00199, EC 2.7.9.2). Catalysed by pyruvate, water dikinase: ppsA (FH974_08945), ppsA (FH974_23220).
(3) Phosphoenolpyruvate <=> Oxaloacetate. Orthophosphate + Oxaloacetate <=> H2O + Phosphoenolpyruvate + CO2 (R00345, EC 4.1.1.31). Catalysed by phosphoenolpyruvate carboxylase: ppc (FH974_01010).
(4) Oxaloacetate <=> (S)-Malate. Reaction R00342 (mdh), as in step 10 of reaction sequence 6.
(5) (S)-Malate <=> Fumarate. Reaction R01082 (FH974_10260, FH974_14805, FH974_22480), as in step 9 of reaction sequence 6.
(6) Fumarate <=> Succinate. Reaction R02164 (sdhA, FH974_04720, sdhC, sdhD, frdA, FH974_14690, frdC, frdD), as in step 8 of reaction sequence 6.
(7) Succinate <=> Succinyl-CoA. Reaction R00405 (sucD, sucC), as in step 7 of reaction sequence 6.
(8) Succinyl-CoA <=> 2-Oxoglutarate. Reaction R01197.
(9) 2-Oxoglutarate <=> Isocitrate. Reaction R00267 (icd), as in step 3 of reaction sequence 6.
(10) Isocitrate <=> cis-Aconitate. Reaction R01900 (acnA, acnB), as in step 2 of reaction sequence 6.
(11) cis-Aconitate <=> Citrate. Reaction R01325 (acnA, acnB), as in step 2 of reaction sequence 6.
(12) Citrate <=> (3S)-Citryl-CoA. Reaction R01322.
(13) (3S)-Citryl-CoA <=> Oxaloacetate + Acetyl-CoA. Reaction R00354.

Reaction sequence 72
(1) L-Leucine <=> 4-Methyl-2-oxopentanoate. L-Leucine + 2-Oxoglutarate <=> 4-Methyl-2-oxopentanoate + L-Glutamate (R01090, EC 2.6.1.42). Catalysed by branched-chain amino acid aminotransferase: ilvE.
(2) 4-Methyl-2-oxopentanoate + Enzyme N6-(lipoyl)lysine => [Dihydrolipoyllysine-residue (2-methylpropanoyl)transferase] S-(3-methylbutanoyl)dihydrolipoyllysine. 4-Methyl-2-oxopentanoate + Thiamin diphosphate <=> 3-Methyl-1-hydroxybutyl-ThPP + CO2 (R07601, EC 1.2.4.4). Catalysed by 2-oxoisovalerate dehydrogenase E1 component subunit alpha: pdhA (FH974_20975); 2-oxoisovalerate dehydrogenase E1 component subunit beta: FH974_20980. Then: 3-Methyl-1-hydroxybutyl-ThPP + Enzyme N6-(lipoyl)lysine <=> [Dihydrolipoyllysine-residue (2-methylpropanoyl)transferase] S-(3-methylbutanoyl)dihydrolipoyllysine + Thiamin diphosphate (R07602, EC 1.2.4.4). Catalysed by 2-oxoisovalerate dehydrogenase E1 component subunit alpha: pdhA; 2-oxoisovalerate dehydrogenase E1 component subunit beta: FH974_20980.
(3) [Dihydrolipoyllysine-residue (2-methylpropanoyl)transferase] S-(3-methylbutanoyl)dihydrolipoyllysine <=> 3-Methylbutanoyl-CoA + Enzyme N6-(dihydrolipoyl)lysine. 3-Methylbutanoyl-CoA + Enzyme N6-(dihydrolipoyl)lysine <=> CoA + [Dihydrolipoyllysine-residue (2-methylpropanoyl)transferase] S-(3-methylbutanoyl)dihydrolipoyllysine (R04097, EC 2.3.1.168). Catalysed by 2-oxoisovalerate dehydrogenase E2 component (dihydrolipoyl transacylase): FH974_20985.
(4) Enzyme N6-(dihydrolipoyl)lysine <=> Enzyme N6-(lipoyl)lysine. Reaction R07618 (FH974_01040, lpdA), as in step 6 of reaction sequence 6.
(5) From the product of step 3: 3-Methylbutanoyl-CoA <=> 3-Methylcrotonyl-CoA. 3-Methylbutanoyl-CoA + FAD <=> 3-Methylcrotonyl-CoA + FADH2 (R04095, EC 1.3.8.4). Catalysed by isovaleryl-CoA dehydrogenase: FH974_21060.
(6) 3-Methylcrotonyl-CoA <=> 3-Methylglutaconyl-CoA. ATP + 3-Methylcrotonyl-CoA + HCO3- <=> ADP + Orthophosphate + 3-Methylglutaconyl-CoA (R04138, EC 6.4.1.4). Catalysed by 3-methylcrotonyl-CoA carboxylase beta subunit: FH974_21065.
(7) 3-Methylglutaconyl-CoA <=> (S)-3-Hydroxy-3-methylglutaryl-CoA. (S)-3-Hydroxy-3-methylglutaryl-CoA <=> 3-Methylglutaconyl-CoA + H2O (R02085, EC 4.2.1.18). Catalysed by methylglutaconyl-CoA hydratase: FH974_21070.
(8) (S)-3-Hydroxy-3-methylglutaryl-CoA <=> Acetoacetate. (S)-3-Hydroxy-3-methylglutaryl-CoA <=> Acetyl-CoA + Acetoacetate (R01360, EC 4.1.3.4). Catalysed by hydroxymethylglutaryl-CoA lyase: FH974_21075.

Name of this pathway: Metabolic pathways - Photobacterium ganghwense
KEGG pathway pgh01100
